SRR9222150.asm1 (Gibbons-Lab/2021_microbiome_course_data): Pyrimidine catabolism
Organism: an organism or community that the file does not name
4 reactions and 3 genes.
The model file names no subsystems; reactions are grouped by the subsystem or pathway that their identifiers have in BiGG, VMH, KEGG or MetaCyc, so a group may be only a fragment of its pathway.

1. Dihydropyrimidinase (5,6-dihydrouracil), EC 3.5.2.2
   5,6-dihydrouracil + H2O -> N-Carbamoyl-beta-alanine + H+  (cytosol)
   Genes: k141_220_59

2. Dihydropyrimidinase (dihydrothymine), EC 3.5.2.2
   5,6-Dihydrothymine + H2O -> 3-Ureidoisobutyrate + H+  (cytosol)
   Genes: k141_220_59

3. Dihydrouracil dehydrogenase (NADP), EC 1.3.1.2
   5,6-dihydrouracil + Nicotinamide adenine dinucleotide phosphate <-> H+ + Nicotinamide adenine dinucleotide phosphate - reduced + Uracil  (cytosol)
   Genes: k141_251_52 or (k141_231_165 and k141_251_52)

4. Dihydrothymin dehydrogenase (NADP), EC 1.3.1.2
   5,6-Dihydrothymine + Nicotinamide adenine dinucleotide phosphate <-> H+ + Nicotinamide adenine dinucleotide phosphate - reduced + Thymine  (cytosol)
   Genes: k141_251_52 or (k141_231_165 and k141_251_52)